Fatty acid synthesis in Mus musculus (part 5 of 8)
Subsystem of Mus musculus (SchroederLabWSU/ecMMU1868-TPS), a genome-scale metabolic model of Mus musculus. It holds 1091 reactions and 60 genes.

677. Prostaglandin-Endoperoxide Synthase (HMR_2581_EXP_3)
   H+ + NADPH + 2 Oxygen + 8.67019 prot_Q9D1E6 + Timnodonic Acid C20:5, N-3 => Prostaglandin H3 + H2O + NADP+  (cytoplasm)
   Genes: Tbcb

678. Long-Chain-Fatty-Acid Coenzyme A Ligase (HMR_2942_EXP_1)
   ATP [endoplasmic_reticulum] + CoA [endoplasmic_reticulum] + Dodecanoic Acid [endoplasmic_reticulum] + 1.50764 prot_Q9QUJ7 [cytoplasm] => AMP [endoplasmic_reticulum] + Lauroyl Coenzyme A [endoplasmic_reticulum] + Diphosphate [endoplasmic_reticulum]
   Genes: Acsl4

679. Long-Chain-Fatty-Acid Coenzyme A Ligase (HMR_2942_EXP_2)
   ATP [endoplasmic_reticulum] + CoA [endoplasmic_reticulum] + Dodecanoic Acid [endoplasmic_reticulum] + 386.645 prot_D3YZ56 [cytoplasm] => AMP [endoplasmic_reticulum] + Lauroyl Coenzyme A [endoplasmic_reticulum] + Diphosphate [endoplasmic_reticulum]
   Genes: Acsbg1

680. Long-Chain-Fatty-Acid Coenzyme A Ligase (HMR_2942_EXP_3)
   ATP [endoplasmic_reticulum] + CoA [endoplasmic_reticulum] + Dodecanoic Acid [endoplasmic_reticulum] + 14.3669 prot_D3Z4I4 [cytoplasm] => AMP [endoplasmic_reticulum] + Lauroyl Coenzyme A [endoplasmic_reticulum] + Diphosphate [endoplasmic_reticulum]
   Genes: Acsl3

681. Long-Chain-Fatty-Acid Coenzyme A Ligase (HMR_2942_EXP_4)
   ATP [endoplasmic_reticulum] + CoA [endoplasmic_reticulum] + Dodecanoic Acid [endoplasmic_reticulum] + 13.8719 prot_Q2XU92 [cytoplasm] => AMP [endoplasmic_reticulum] + Lauroyl Coenzyme A [endoplasmic_reticulum] + Diphosphate [endoplasmic_reticulum]
   Genes: Acsbg2

682. Long-Chain-Fatty-Acid Coenzyme A Ligase (HMR_2942_EXP_5)
   ATP [endoplasmic_reticulum] + CoA [endoplasmic_reticulum] + Dodecanoic Acid [endoplasmic_reticulum] + 5.5421 prot_O35488 [cytoplasm] => AMP [endoplasmic_reticulum] + Lauroyl Coenzyme A [endoplasmic_reticulum] + Diphosphate [endoplasmic_reticulum]
   Genes: Slc27a2

683. Long-Chain-Fatty-Acid Coenzyme A Ligase (HMR_2942_EXP_6)
   ATP [endoplasmic_reticulum] + CoA [endoplasmic_reticulum] + Dodecanoic Acid [endoplasmic_reticulum] + 0.00151309 prot_A0A1B0GRS8 [cytoplasm] => AMP [endoplasmic_reticulum] + Lauroyl Coenzyme A [endoplasmic_reticulum] + Diphosphate [endoplasmic_reticulum]
   Genes: Acsl1

684. Long-Chain-Fatty-Acid Coenzyme A Ligase (HMR_2942_EXP_7)
   ATP [endoplasmic_reticulum] + CoA [endoplasmic_reticulum] + Dodecanoic Acid [endoplasmic_reticulum] + 9.34967 prot_B1ARG5 [cytoplasm] => AMP [endoplasmic_reticulum] + Lauroyl Coenzyme A [endoplasmic_reticulum] + Diphosphate [endoplasmic_reticulum]
   Genes: Acsl6

685. Long-Chain-Fatty-Acid Coenzyme A Ligase (HMR_2942_EXP_8)
   ATP [endoplasmic_reticulum] + CoA [endoplasmic_reticulum] + Dodecanoic Acid [endoplasmic_reticulum] + 2457.99 prot_A0A286YCF3 [cytoplasm] => AMP [endoplasmic_reticulum] + Lauroyl Coenzyme A [endoplasmic_reticulum] + Diphosphate [endoplasmic_reticulum]
   Genes: Acsl5

686. Long-Chain-Fatty-Acid Coenzyme A Ligase (HMR_2943_EXP_1)
   Tridecanoic Acid [endoplasmic_reticulum] + ATP [endoplasmic_reticulum] + CoA [endoplasmic_reticulum] + 1.50764 prot_Q9QUJ7 [cytoplasm] => Tridecanoyl Coenzyme A [endoplasmic_reticulum] + AMP [endoplasmic_reticulum] + Diphosphate [endoplasmic_reticulum]
   Genes: Acsl4

687. Long-Chain-Fatty-Acid Coenzyme A Ligase (HMR_2943_EXP_2)
   Tridecanoic Acid [endoplasmic_reticulum] + ATP [endoplasmic_reticulum] + CoA [endoplasmic_reticulum] + 386.645 prot_D3YZ56 [cytoplasm] => Tridecanoyl Coenzyme A [endoplasmic_reticulum] + AMP [endoplasmic_reticulum] + Diphosphate [endoplasmic_reticulum]
   Genes: Acsbg1

688. Long-Chain-Fatty-Acid Coenzyme A Ligase (HMR_2943_EXP_3)
   Tridecanoic Acid [endoplasmic_reticulum] + ATP [endoplasmic_reticulum] + CoA [endoplasmic_reticulum] + 14.3669 prot_D3Z4I4 [cytoplasm] => Tridecanoyl Coenzyme A [endoplasmic_reticulum] + AMP [endoplasmic_reticulum] + Diphosphate [endoplasmic_reticulum]
   Genes: Acsl3

689. Long-Chain-Fatty-Acid Coenzyme A Ligase (HMR_2943_EXP_4)
   Tridecanoic Acid [endoplasmic_reticulum] + ATP [endoplasmic_reticulum] + CoA [endoplasmic_reticulum] + 13.64 prot_Q2XU92 [cytoplasm] => Tridecanoyl Coenzyme A [endoplasmic_reticulum] + AMP [endoplasmic_reticulum] + Diphosphate [endoplasmic_reticulum]
   Genes: Acsbg2

690. Long-Chain-Fatty-Acid Coenzyme A Ligase (HMR_2943_EXP_5)
   Tridecanoic Acid [endoplasmic_reticulum] + ATP [endoplasmic_reticulum] + CoA [endoplasmic_reticulum] + 5.5421 prot_O35488 [cytoplasm] => Tridecanoyl Coenzyme A [endoplasmic_reticulum] + AMP [endoplasmic_reticulum] + Diphosphate [endoplasmic_reticulum]
   Genes: Slc27a2

691. Long-Chain-Fatty-Acid Coenzyme A Ligase (HMR_2943_EXP_6)
   Tridecanoic Acid [endoplasmic_reticulum] + ATP [endoplasmic_reticulum] + CoA [endoplasmic_reticulum] + 0.00151309 prot_A0A1B0GRS8 [cytoplasm] => Tridecanoyl Coenzyme A [endoplasmic_reticulum] + AMP [endoplasmic_reticulum] + Diphosphate [endoplasmic_reticulum]
   Genes: Acsl1

692. Long-Chain-Fatty-Acid Coenzyme A Ligase (HMR_2943_EXP_7)
   Tridecanoic Acid [endoplasmic_reticulum] + ATP [endoplasmic_reticulum] + CoA [endoplasmic_reticulum] + 9.34967 prot_B1ARG5 [cytoplasm] => Tridecanoyl Coenzyme A [endoplasmic_reticulum] + AMP [endoplasmic_reticulum] + Diphosphate [endoplasmic_reticulum]
   Genes: Acsl6

693. Long-Chain-Fatty-Acid Coenzyme A Ligase (HMR_2943_EXP_8)
   Tridecanoic Acid [endoplasmic_reticulum] + ATP [endoplasmic_reticulum] + CoA [endoplasmic_reticulum] + 2457.99 prot_A0A286YCF3 [cytoplasm] => Tridecanoyl Coenzyme A [endoplasmic_reticulum] + AMP [endoplasmic_reticulum] + Diphosphate [endoplasmic_reticulum]
   Genes: Acsl5

694. Long-Chain-Fatty-Acid Coenzyme A Ligase (HMR_2944_EXP_1)
   ATP [endoplasmic_reticulum] + CoA [endoplasmic_reticulum] + 1.50764 prot_Q9QUJ7 [cytoplasm] + Tetradecanoic Acid [endoplasmic_reticulum] => AMP [endoplasmic_reticulum] + Diphosphate [endoplasmic_reticulum] + Myristoyl Coenzyme A [endoplasmic_reticulum]
   Genes: Acsl4

695. Long-Chain-Fatty-Acid Coenzyme A Ligase (HMR_2944_EXP_2)
   ATP [endoplasmic_reticulum] + CoA [endoplasmic_reticulum] + 386.645 prot_D3YZ56 [cytoplasm] + Tetradecanoic Acid [endoplasmic_reticulum] => AMP [endoplasmic_reticulum] + Diphosphate [endoplasmic_reticulum] + Myristoyl Coenzyme A [endoplasmic_reticulum]
   Genes: Acsbg1

696. Long-Chain-Fatty-Acid Coenzyme A Ligase (HMR_2944_EXP_3)
   ATP [endoplasmic_reticulum] + CoA [endoplasmic_reticulum] + 14.3669 prot_D3Z4I4 [cytoplasm] + Tetradecanoic Acid [endoplasmic_reticulum] => AMP [endoplasmic_reticulum] + Diphosphate [endoplasmic_reticulum] + Myristoyl Coenzyme A [endoplasmic_reticulum]
   Genes: Acsl3

697. Long-Chain-Fatty-Acid Coenzyme A Ligase (HMR_2944_EXP_4)
   ATP [endoplasmic_reticulum] + CoA [endoplasmic_reticulum] + 13.1483 prot_Q2XU92 [cytoplasm] + Tetradecanoic Acid [endoplasmic_reticulum] => AMP [endoplasmic_reticulum] + Diphosphate [endoplasmic_reticulum] + Myristoyl Coenzyme A [endoplasmic_reticulum]
   Genes: Acsbg2

698. Long-Chain-Fatty-Acid Coenzyme A Ligase (HMR_2944_EXP_5)
   ATP [endoplasmic_reticulum] + CoA [endoplasmic_reticulum] + 5.5421 prot_O35488 [cytoplasm] + Tetradecanoic Acid [endoplasmic_reticulum] => AMP [endoplasmic_reticulum] + Diphosphate [endoplasmic_reticulum] + Myristoyl Coenzyme A [endoplasmic_reticulum]
   Genes: Slc27a2

699. Long-Chain-Fatty-Acid Coenzyme A Ligase (HMR_2944_EXP_6)
   ATP [endoplasmic_reticulum] + CoA [endoplasmic_reticulum] + 0.00151309 prot_A0A1B0GRS8 [cytoplasm] + Tetradecanoic Acid [endoplasmic_reticulum] => AMP [endoplasmic_reticulum] + Diphosphate [endoplasmic_reticulum] + Myristoyl Coenzyme A [endoplasmic_reticulum]
   Genes: Acsl1

700. Long-Chain-Fatty-Acid Coenzyme A Ligase (HMR_2944_EXP_7)
   ATP [endoplasmic_reticulum] + CoA [endoplasmic_reticulum] + 9.34967 prot_B1ARG5 [cytoplasm] + Tetradecanoic Acid [endoplasmic_reticulum] => AMP [endoplasmic_reticulum] + Diphosphate [endoplasmic_reticulum] + Myristoyl Coenzyme A [endoplasmic_reticulum]
   Genes: Acsl6

701. Long-Chain-Fatty-Acid Coenzyme A Ligase (HMR_2944_EXP_8)
   ATP [endoplasmic_reticulum] + CoA [endoplasmic_reticulum] + 2457.99 prot_A0A286YCF3 [cytoplasm] + Tetradecanoic Acid [endoplasmic_reticulum] => AMP [endoplasmic_reticulum] + Diphosphate [endoplasmic_reticulum] + Myristoyl Coenzyme A [endoplasmic_reticulum]
   Genes: Acsl5

702. Long-Chain-Fatty-Acid Coenzyme A Ligase (HMR_2945_EXP_1)
   5Z-Tetradecenoic Acid [endoplasmic_reticulum] + ATP [endoplasmic_reticulum] + CoA [endoplasmic_reticulum] + 1.50764 prot_Q9QUJ7 [cytoplasm] => 5Z-Tetradecenoyl Coenzyme A [endoplasmic_reticulum] + AMP [endoplasmic_reticulum] + Diphosphate [endoplasmic_reticulum]
   Genes: Acsl4

703. Long-Chain-Fatty-Acid Coenzyme A Ligase (HMR_2945_EXP_2)
   5Z-Tetradecenoic Acid [endoplasmic_reticulum] + ATP [endoplasmic_reticulum] + CoA [endoplasmic_reticulum] + 386.645 prot_D3YZ56 [cytoplasm] => 5Z-Tetradecenoyl Coenzyme A [endoplasmic_reticulum] + AMP [endoplasmic_reticulum] + Diphosphate [endoplasmic_reticulum]
   Genes: Acsbg1

704. Long-Chain-Fatty-Acid Coenzyme A Ligase (HMR_2945_EXP_3)
   5Z-Tetradecenoic Acid [endoplasmic_reticulum] + ATP [endoplasmic_reticulum] + CoA [endoplasmic_reticulum] + 14.3669 prot_D3Z4I4 [cytoplasm] => 5Z-Tetradecenoyl Coenzyme A [endoplasmic_reticulum] + AMP [endoplasmic_reticulum] + Diphosphate [endoplasmic_reticulum]
   Genes: Acsl3

705. Long-Chain-Fatty-Acid Coenzyme A Ligase (HMR_2945_EXP_4)
   5Z-Tetradecenoic Acid [endoplasmic_reticulum] + ATP [endoplasmic_reticulum] + CoA [endoplasmic_reticulum] + 8.90564 prot_Q2XU92 [cytoplasm] => 5Z-Tetradecenoyl Coenzyme A [endoplasmic_reticulum] + AMP [endoplasmic_reticulum] + Diphosphate [endoplasmic_reticulum]
   Genes: Acsbg2

706. Long-Chain-Fatty-Acid Coenzyme A Ligase (HMR_2945_EXP_5)
   5Z-Tetradecenoic Acid [endoplasmic_reticulum] + ATP [endoplasmic_reticulum] + CoA [endoplasmic_reticulum] + 5.5421 prot_O35488 [cytoplasm] => 5Z-Tetradecenoyl Coenzyme A [endoplasmic_reticulum] + AMP [endoplasmic_reticulum] + Diphosphate [endoplasmic_reticulum]
   Genes: Slc27a2

707. Long-Chain-Fatty-Acid Coenzyme A Ligase (HMR_2945_EXP_6)
   5Z-Tetradecenoic Acid [endoplasmic_reticulum] + ATP [endoplasmic_reticulum] + CoA [endoplasmic_reticulum] + 0.00151309 prot_A0A1B0GRS8 [cytoplasm] => 5Z-Tetradecenoyl Coenzyme A [endoplasmic_reticulum] + AMP [endoplasmic_reticulum] + Diphosphate [endoplasmic_reticulum]
   Genes: Acsl1

708. Long-Chain-Fatty-Acid Coenzyme A Ligase (HMR_2945_EXP_7)
   5Z-Tetradecenoic Acid [endoplasmic_reticulum] + ATP [endoplasmic_reticulum] + CoA [endoplasmic_reticulum] + 9.34967 prot_B1ARG5 [cytoplasm] => 5Z-Tetradecenoyl Coenzyme A [endoplasmic_reticulum] + AMP [endoplasmic_reticulum] + Diphosphate [endoplasmic_reticulum]
   Genes: Acsl6

709. Long-Chain-Fatty-Acid Coenzyme A Ligase (HMR_2945_EXP_8)
   5Z-Tetradecenoic Acid [endoplasmic_reticulum] + ATP [endoplasmic_reticulum] + CoA [endoplasmic_reticulum] + 2457.99 prot_A0A286YCF3 [cytoplasm] => 5Z-Tetradecenoyl Coenzyme A [endoplasmic_reticulum] + AMP [endoplasmic_reticulum] + Diphosphate [endoplasmic_reticulum]
   Genes: Acsl5

710. Long-Chain-Fatty-Acid Coenzyme A Ligase (HMR_2946_EXP_1)
   ATP [endoplasmic_reticulum] + CoA [endoplasmic_reticulum] + 1.50764 prot_Q9QUJ7 [cytoplasm] + 9E-Tetradecenoic Acid (N-C14:1) [endoplasmic_reticulum] => 9E-Tetradecenoyl Coenzyme A [endoplasmic_reticulum] + AMP [endoplasmic_reticulum] + Diphosphate [endoplasmic_reticulum]
   Genes: Acsl4

711. Long-Chain-Fatty-Acid Coenzyme A Ligase (HMR_2946_EXP_2)
   ATP [endoplasmic_reticulum] + CoA [endoplasmic_reticulum] + 386.645 prot_D3YZ56 [cytoplasm] + 9E-Tetradecenoic Acid (N-C14:1) [endoplasmic_reticulum] => 9E-Tetradecenoyl Coenzyme A [endoplasmic_reticulum] + AMP [endoplasmic_reticulum] + Diphosphate [endoplasmic_reticulum]
   Genes: Acsbg1

712. Long-Chain-Fatty-Acid Coenzyme A Ligase (HMR_2946_EXP_3)
   ATP [endoplasmic_reticulum] + CoA [endoplasmic_reticulum] + 14.3669 prot_D3Z4I4 [cytoplasm] + 9E-Tetradecenoic Acid (N-C14:1) [endoplasmic_reticulum] => 9E-Tetradecenoyl Coenzyme A [endoplasmic_reticulum] + AMP [endoplasmic_reticulum] + Diphosphate [endoplasmic_reticulum]
   Genes: Acsl3

713. Long-Chain-Fatty-Acid Coenzyme A Ligase (HMR_2946_EXP_4)
   ATP [endoplasmic_reticulum] + CoA [endoplasmic_reticulum] + 18.044 prot_Q2XU92 [cytoplasm] + 9E-Tetradecenoic Acid (N-C14:1) [endoplasmic_reticulum] => 9E-Tetradecenoyl Coenzyme A [endoplasmic_reticulum] + AMP [endoplasmic_reticulum] + Diphosphate [endoplasmic_reticulum]
   Genes: Acsbg2

714. Long-Chain-Fatty-Acid Coenzyme A Ligase (HMR_2946_EXP_5)
   ATP [endoplasmic_reticulum] + CoA [endoplasmic_reticulum] + 5.5421 prot_O35488 [cytoplasm] + 9E-Tetradecenoic Acid (N-C14:1) [endoplasmic_reticulum] => 9E-Tetradecenoyl Coenzyme A [endoplasmic_reticulum] + AMP [endoplasmic_reticulum] + Diphosphate [endoplasmic_reticulum]
   Genes: Slc27a2

715. Long-Chain-Fatty-Acid Coenzyme A Ligase (HMR_2946_EXP_6)
   ATP [endoplasmic_reticulum] + CoA [endoplasmic_reticulum] + 0.00151309 prot_A0A1B0GRS8 [cytoplasm] + 9E-Tetradecenoic Acid (N-C14:1) [endoplasmic_reticulum] => 9E-Tetradecenoyl Coenzyme A [endoplasmic_reticulum] + AMP [endoplasmic_reticulum] + Diphosphate [endoplasmic_reticulum]
   Genes: Acsl1

716. Long-Chain-Fatty-Acid Coenzyme A Ligase (HMR_2946_EXP_7)
   ATP [endoplasmic_reticulum] + CoA [endoplasmic_reticulum] + 9.34967 prot_B1ARG5 [cytoplasm] + 9E-Tetradecenoic Acid (N-C14:1) [endoplasmic_reticulum] => 9E-Tetradecenoyl Coenzyme A [endoplasmic_reticulum] + AMP [endoplasmic_reticulum] + Diphosphate [endoplasmic_reticulum]
   Genes: Acsl6

717. Long-Chain-Fatty-Acid Coenzyme A Ligase (HMR_2946_EXP_8)
   ATP [endoplasmic_reticulum] + CoA [endoplasmic_reticulum] + 2457.99 prot_A0A286YCF3 [cytoplasm] + 9E-Tetradecenoic Acid (N-C14:1) [endoplasmic_reticulum] => 9E-Tetradecenoyl Coenzyme A [endoplasmic_reticulum] + AMP [endoplasmic_reticulum] + Diphosphate [endoplasmic_reticulum]
   Genes: Acsl5

718. Long-Chain-Fatty-Acid Coenzyme A Ligase (HMR_2947_EXP_1)
   7Z-Tetradecenoic Acid [endoplasmic_reticulum] + ATP [endoplasmic_reticulum] + CoA [endoplasmic_reticulum] + 1.50764 prot_Q9QUJ7 [cytoplasm] => Cis-Myrist-7-Enoyl Coenzyme A [endoplasmic_reticulum] + AMP [endoplasmic_reticulum] + Diphosphate [endoplasmic_reticulum]
   Genes: Acsl4

719. Long-Chain-Fatty-Acid Coenzyme A Ligase (HMR_2947_EXP_2)
   7Z-Tetradecenoic Acid [endoplasmic_reticulum] + ATP [endoplasmic_reticulum] + CoA [endoplasmic_reticulum] + 386.645 prot_D3YZ56 [cytoplasm] => Cis-Myrist-7-Enoyl Coenzyme A [endoplasmic_reticulum] + AMP [endoplasmic_reticulum] + Diphosphate [endoplasmic_reticulum]
   Genes: Acsbg1

720. Long-Chain-Fatty-Acid Coenzyme A Ligase (HMR_2947_EXP_3)
   7Z-Tetradecenoic Acid [endoplasmic_reticulum] + ATP [endoplasmic_reticulum] + CoA [endoplasmic_reticulum] + 14.3669 prot_D3Z4I4 [cytoplasm] => Cis-Myrist-7-Enoyl Coenzyme A [endoplasmic_reticulum] + AMP [endoplasmic_reticulum] + Diphosphate [endoplasmic_reticulum]
   Genes: Acsl3

721. Long-Chain-Fatty-Acid Coenzyme A Ligase (HMR_2947_EXP_4)
   7Z-Tetradecenoic Acid [endoplasmic_reticulum] + ATP [endoplasmic_reticulum] + CoA [endoplasmic_reticulum] + 8.98588 prot_Q2XU92 [cytoplasm] => Cis-Myrist-7-Enoyl Coenzyme A [endoplasmic_reticulum] + AMP [endoplasmic_reticulum] + Diphosphate [endoplasmic_reticulum]
   Genes: Acsbg2

722. Long-Chain-Fatty-Acid Coenzyme A Ligase (HMR_2947_EXP_5)
   7Z-Tetradecenoic Acid [endoplasmic_reticulum] + ATP [endoplasmic_reticulum] + CoA [endoplasmic_reticulum] + 5.5421 prot_O35488 [cytoplasm] => Cis-Myrist-7-Enoyl Coenzyme A [endoplasmic_reticulum] + AMP [endoplasmic_reticulum] + Diphosphate [endoplasmic_reticulum]
   Genes: Slc27a2

723. Long-Chain-Fatty-Acid Coenzyme A Ligase (HMR_2947_EXP_6)
   7Z-Tetradecenoic Acid [endoplasmic_reticulum] + ATP [endoplasmic_reticulum] + CoA [endoplasmic_reticulum] + 0.00151309 prot_A0A1B0GRS8 [cytoplasm] => Cis-Myrist-7-Enoyl Coenzyme A [endoplasmic_reticulum] + AMP [endoplasmic_reticulum] + Diphosphate [endoplasmic_reticulum]
   Genes: Acsl1

724. Long-Chain-Fatty-Acid Coenzyme A Ligase (HMR_2947_EXP_7)
   7Z-Tetradecenoic Acid [endoplasmic_reticulum] + ATP [endoplasmic_reticulum] + CoA [endoplasmic_reticulum] + 9.34967 prot_B1ARG5 [cytoplasm] => Cis-Myrist-7-Enoyl Coenzyme A [endoplasmic_reticulum] + AMP [endoplasmic_reticulum] + Diphosphate [endoplasmic_reticulum]
   Genes: Acsl6

725. Long-Chain-Fatty-Acid Coenzyme A Ligase (HMR_2947_EXP_8)
   7Z-Tetradecenoic Acid [endoplasmic_reticulum] + ATP [endoplasmic_reticulum] + CoA [endoplasmic_reticulum] + 2457.99 prot_A0A286YCF3 [cytoplasm] => Cis-Myrist-7-Enoyl Coenzyme A [endoplasmic_reticulum] + AMP [endoplasmic_reticulum] + Diphosphate [endoplasmic_reticulum]
   Genes: Acsl5

726. Long-Chain-Fatty-Acid Coenzyme A Ligase (HMR_2948_EXP_1)
   ATP [endoplasmic_reticulum] + CoA [endoplasmic_reticulum] + 1.50764 prot_Q9QUJ7 [cytoplasm] + Pentadecanoic Acid [endoplasmic_reticulum] => AMP [endoplasmic_reticulum] + Diphosphate [endoplasmic_reticulum] + Pentadecanoyl Coenzyme A [endoplasmic_reticulum]
   Genes: Acsl4

727. Long-Chain-Fatty-Acid Coenzyme A Ligase (HMR_2948_EXP_2)
   ATP [endoplasmic_reticulum] + CoA [endoplasmic_reticulum] + 386.645 prot_D3YZ56 [cytoplasm] + Pentadecanoic Acid [endoplasmic_reticulum] => AMP [endoplasmic_reticulum] + Diphosphate [endoplasmic_reticulum] + Pentadecanoyl Coenzyme A [endoplasmic_reticulum]
   Genes: Acsbg1

728. Long-Chain-Fatty-Acid Coenzyme A Ligase (HMR_2948_EXP_3)
   ATP [endoplasmic_reticulum] + CoA [endoplasmic_reticulum] + 14.3669 prot_D3Z4I4 [cytoplasm] + Pentadecanoic Acid [endoplasmic_reticulum] => AMP [endoplasmic_reticulum] + Diphosphate [endoplasmic_reticulum] + Pentadecanoyl Coenzyme A [endoplasmic_reticulum]
   Genes: Acsl3

729. Long-Chain-Fatty-Acid Coenzyme A Ligase (HMR_2948_EXP_4)
   ATP [endoplasmic_reticulum] + CoA [endoplasmic_reticulum] + 12.7804 prot_Q2XU92 [cytoplasm] + Pentadecanoic Acid [endoplasmic_reticulum] => AMP [endoplasmic_reticulum] + Diphosphate [endoplasmic_reticulum] + Pentadecanoyl Coenzyme A [endoplasmic_reticulum]
   Genes: Acsbg2

730. Long-Chain-Fatty-Acid Coenzyme A Ligase (HMR_2948_EXP_5)
   ATP [endoplasmic_reticulum] + CoA [endoplasmic_reticulum] + 5.5421 prot_O35488 [cytoplasm] + Pentadecanoic Acid [endoplasmic_reticulum] => AMP [endoplasmic_reticulum] + Diphosphate [endoplasmic_reticulum] + Pentadecanoyl Coenzyme A [endoplasmic_reticulum]
   Genes: Slc27a2

731. Long-Chain-Fatty-Acid Coenzyme A Ligase (HMR_2948_EXP_6)
   ATP [endoplasmic_reticulum] + CoA [endoplasmic_reticulum] + 0.00151309 prot_A0A1B0GRS8 [cytoplasm] + Pentadecanoic Acid [endoplasmic_reticulum] => AMP [endoplasmic_reticulum] + Diphosphate [endoplasmic_reticulum] + Pentadecanoyl Coenzyme A [endoplasmic_reticulum]
   Genes: Acsl1

732. Long-Chain-Fatty-Acid Coenzyme A Ligase (HMR_2948_EXP_7)
   ATP [endoplasmic_reticulum] + CoA [endoplasmic_reticulum] + 9.34967 prot_B1ARG5 [cytoplasm] + Pentadecanoic Acid [endoplasmic_reticulum] => AMP [endoplasmic_reticulum] + Diphosphate [endoplasmic_reticulum] + Pentadecanoyl Coenzyme A [endoplasmic_reticulum]
   Genes: Acsl6

733. Long-Chain-Fatty-Acid Coenzyme A Ligase (HMR_2948_EXP_8)
   ATP [endoplasmic_reticulum] + CoA [endoplasmic_reticulum] + 2457.99 prot_A0A286YCF3 [cytoplasm] + Pentadecanoic Acid [endoplasmic_reticulum] => AMP [endoplasmic_reticulum] + Diphosphate [endoplasmic_reticulum] + Pentadecanoyl Coenzyme A [endoplasmic_reticulum]
   Genes: Acsl5

734. Long-Chain-Fatty-Acid Coenzyme A Ligase (HMR_2951_EXP_1)
   7Z-Hexadecenoic Acid [endoplasmic_reticulum] + ATP [endoplasmic_reticulum] + CoA [endoplasmic_reticulum] + 1.50764 prot_Q9QUJ7 [cytoplasm] => 7Z-Hexadecenoyl Coenzyme A [endoplasmic_reticulum] + AMP [endoplasmic_reticulum] + Diphosphate [endoplasmic_reticulum]
   Genes: Acsl4

735. Long-Chain-Fatty-Acid Coenzyme A Ligase (HMR_2951_EXP_2)
   7Z-Hexadecenoic Acid [endoplasmic_reticulum] + ATP [endoplasmic_reticulum] + CoA [endoplasmic_reticulum] + 386.645 prot_D3YZ56 [cytoplasm] => 7Z-Hexadecenoyl Coenzyme A [endoplasmic_reticulum] + AMP [endoplasmic_reticulum] + Diphosphate [endoplasmic_reticulum]
   Genes: Acsbg1

736. Long-Chain-Fatty-Acid Coenzyme A Ligase (HMR_2951_EXP_3)
   7Z-Hexadecenoic Acid [endoplasmic_reticulum] + ATP [endoplasmic_reticulum] + CoA [endoplasmic_reticulum] + 14.3669 prot_D3Z4I4 [cytoplasm] => 7Z-Hexadecenoyl Coenzyme A [endoplasmic_reticulum] + AMP [endoplasmic_reticulum] + Diphosphate [endoplasmic_reticulum]
   Genes: Acsl3

737. Long-Chain-Fatty-Acid Coenzyme A Ligase (HMR_2951_EXP_4)
   7Z-Hexadecenoic Acid [endoplasmic_reticulum] + ATP [endoplasmic_reticulum] + CoA [endoplasmic_reticulum] + 8.96209 prot_Q2XU92 [cytoplasm] => 7Z-Hexadecenoyl Coenzyme A [endoplasmic_reticulum] + AMP [endoplasmic_reticulum] + Diphosphate [endoplasmic_reticulum]
   Genes: Acsbg2

738. Long-Chain-Fatty-Acid Coenzyme A Ligase (HMR_2951_EXP_5)
   7Z-Hexadecenoic Acid [endoplasmic_reticulum] + ATP [endoplasmic_reticulum] + CoA [endoplasmic_reticulum] + 5.5421 prot_O35488 [cytoplasm] => 7Z-Hexadecenoyl Coenzyme A [endoplasmic_reticulum] + AMP [endoplasmic_reticulum] + Diphosphate [endoplasmic_reticulum]
   Genes: Slc27a2

739. Long-Chain-Fatty-Acid Coenzyme A Ligase (HMR_2951_EXP_6)
   7Z-Hexadecenoic Acid [endoplasmic_reticulum] + ATP [endoplasmic_reticulum] + CoA [endoplasmic_reticulum] + 0.00151309 prot_A0A1B0GRS8 [cytoplasm] => 7Z-Hexadecenoyl Coenzyme A [endoplasmic_reticulum] + AMP [endoplasmic_reticulum] + Diphosphate [endoplasmic_reticulum]
   Genes: Acsl1

740. Long-Chain-Fatty-Acid Coenzyme A Ligase (HMR_2951_EXP_7)
   7Z-Hexadecenoic Acid [endoplasmic_reticulum] + ATP [endoplasmic_reticulum] + CoA [endoplasmic_reticulum] + 9.34967 prot_B1ARG5 [cytoplasm] => 7Z-Hexadecenoyl Coenzyme A [endoplasmic_reticulum] + AMP [endoplasmic_reticulum] + Diphosphate [endoplasmic_reticulum]
   Genes: Acsl6

741. Long-Chain-Fatty-Acid Coenzyme A Ligase (HMR_2951_EXP_8)
   7Z-Hexadecenoic Acid [endoplasmic_reticulum] + ATP [endoplasmic_reticulum] + CoA [endoplasmic_reticulum] + 2457.99 prot_A0A286YCF3 [cytoplasm] => 7Z-Hexadecenoyl Coenzyme A [endoplasmic_reticulum] + AMP [endoplasmic_reticulum] + Diphosphate [endoplasmic_reticulum]
   Genes: Acsl5

742. Long-Chain-Fatty-Acid Coenzyme A Ligase (HMR_2954_EXP_1)
   ATP [endoplasmic_reticulum] + CoA [endoplasmic_reticulum] + Margaric Acid [endoplasmic_reticulum] + 1.50764 prot_Q9QUJ7 [cytoplasm] => AMP [endoplasmic_reticulum] + Heptadecanoyl Coenzyme A [endoplasmic_reticulum] + Diphosphate [endoplasmic_reticulum]
   Genes: Acsl4

743. Long-Chain-Fatty-Acid Coenzyme A Ligase (HMR_2954_EXP_2)
   ATP [endoplasmic_reticulum] + CoA [endoplasmic_reticulum] + Margaric Acid [endoplasmic_reticulum] + 386.645 prot_D3YZ56 [cytoplasm] => AMP [endoplasmic_reticulum] + Heptadecanoyl Coenzyme A [endoplasmic_reticulum] + Diphosphate [endoplasmic_reticulum]
   Genes: Acsbg1

744. Long-Chain-Fatty-Acid Coenzyme A Ligase (HMR_2954_EXP_3)
   ATP [endoplasmic_reticulum] + CoA [endoplasmic_reticulum] + Margaric Acid [endoplasmic_reticulum] + 14.3669 prot_D3Z4I4 [cytoplasm] => AMP [endoplasmic_reticulum] + Heptadecanoyl Coenzyme A [endoplasmic_reticulum] + Diphosphate [endoplasmic_reticulum]
   Genes: Acsl3

745. Long-Chain-Fatty-Acid Coenzyme A Ligase (HMR_2954_EXP_4)
   ATP [endoplasmic_reticulum] + CoA [endoplasmic_reticulum] + Margaric Acid [endoplasmic_reticulum] + 12.1953 prot_Q2XU92 [cytoplasm] => AMP [endoplasmic_reticulum] + Heptadecanoyl Coenzyme A [endoplasmic_reticulum] + Diphosphate [endoplasmic_reticulum]
   Genes: Acsbg2

746. Long-Chain-Fatty-Acid Coenzyme A Ligase (HMR_2954_EXP_5)
   ATP [endoplasmic_reticulum] + CoA [endoplasmic_reticulum] + Margaric Acid [endoplasmic_reticulum] + 5.5421 prot_O35488 [cytoplasm] => AMP [endoplasmic_reticulum] + Heptadecanoyl Coenzyme A [endoplasmic_reticulum] + Diphosphate [endoplasmic_reticulum]
   Genes: Slc27a2

747. Long-Chain-Fatty-Acid Coenzyme A Ligase (HMR_2954_EXP_6)
   ATP [endoplasmic_reticulum] + CoA [endoplasmic_reticulum] + Margaric Acid [endoplasmic_reticulum] + 0.00151309 prot_A0A1B0GRS8 [cytoplasm] => AMP [endoplasmic_reticulum] + Heptadecanoyl Coenzyme A [endoplasmic_reticulum] + Diphosphate [endoplasmic_reticulum]
   Genes: Acsl1

748. Long-Chain-Fatty-Acid Coenzyme A Ligase (HMR_2954_EXP_7)
   ATP [endoplasmic_reticulum] + CoA [endoplasmic_reticulum] + Margaric Acid [endoplasmic_reticulum] + 9.34967 prot_B1ARG5 [cytoplasm] => AMP [endoplasmic_reticulum] + Heptadecanoyl Coenzyme A [endoplasmic_reticulum] + Diphosphate [endoplasmic_reticulum]
   Genes: Acsl6

749. Long-Chain-Fatty-Acid Coenzyme A Ligase (HMR_2954_EXP_8)
   ATP [endoplasmic_reticulum] + CoA [endoplasmic_reticulum] + Margaric Acid [endoplasmic_reticulum] + 2457.99 prot_A0A286YCF3 [cytoplasm] => AMP [endoplasmic_reticulum] + Heptadecanoyl Coenzyme A [endoplasmic_reticulum] + Diphosphate [endoplasmic_reticulum]
   Genes: Acsl5

750. Long-Chain-Fatty-Acid Coenzyme A Ligase (HMR_2955_EXP_1)
   10Z-Heptadecenoic Acid [endoplasmic_reticulum] + ATP [endoplasmic_reticulum] + CoA [endoplasmic_reticulum] + 1.50764 prot_Q9QUJ7 [cytoplasm] => 10Z-Heptadecenoyl Coenzyme A [endoplasmic_reticulum] + AMP [endoplasmic_reticulum] + Diphosphate [endoplasmic_reticulum]
   Genes: Acsl4

751. Long-Chain-Fatty-Acid Coenzyme A Ligase (HMR_2955_EXP_2)
   10Z-Heptadecenoic Acid [endoplasmic_reticulum] + ATP [endoplasmic_reticulum] + CoA [endoplasmic_reticulum] + 386.645 prot_D3YZ56 [cytoplasm] => 10Z-Heptadecenoyl Coenzyme A [endoplasmic_reticulum] + AMP [endoplasmic_reticulum] + Diphosphate [endoplasmic_reticulum]
   Genes: Acsbg1

752. Long-Chain-Fatty-Acid Coenzyme A Ligase (HMR_2955_EXP_3)
   10Z-Heptadecenoic Acid [endoplasmic_reticulum] + ATP [endoplasmic_reticulum] + CoA [endoplasmic_reticulum] + 14.3669 prot_D3Z4I4 [cytoplasm] => 10Z-Heptadecenoyl Coenzyme A [endoplasmic_reticulum] + AMP [endoplasmic_reticulum] + Diphosphate [endoplasmic_reticulum]
   Genes: Acsl3

753. Long-Chain-Fatty-Acid Coenzyme A Ligase (HMR_2955_EXP_4)
   10Z-Heptadecenoic Acid [endoplasmic_reticulum] + ATP [endoplasmic_reticulum] + CoA [endoplasmic_reticulum] + 8.97924 prot_Q2XU92 [cytoplasm] => 10Z-Heptadecenoyl Coenzyme A [endoplasmic_reticulum] + AMP [endoplasmic_reticulum] + Diphosphate [endoplasmic_reticulum]
   Genes: Acsbg2

754. Long-Chain-Fatty-Acid Coenzyme A Ligase (HMR_2955_EXP_5)
   10Z-Heptadecenoic Acid [endoplasmic_reticulum] + ATP [endoplasmic_reticulum] + CoA [endoplasmic_reticulum] + 5.5421 prot_O35488 [cytoplasm] => 10Z-Heptadecenoyl Coenzyme A [endoplasmic_reticulum] + AMP [endoplasmic_reticulum] + Diphosphate [endoplasmic_reticulum]
   Genes: Slc27a2

755. Long-Chain-Fatty-Acid Coenzyme A Ligase (HMR_2955_EXP_6)
   10Z-Heptadecenoic Acid [endoplasmic_reticulum] + ATP [endoplasmic_reticulum] + CoA [endoplasmic_reticulum] + 0.00151309 prot_A0A1B0GRS8 [cytoplasm] => 10Z-Heptadecenoyl Coenzyme A [endoplasmic_reticulum] + AMP [endoplasmic_reticulum] + Diphosphate [endoplasmic_reticulum]
   Genes: Acsl1

756. Long-Chain-Fatty-Acid Coenzyme A Ligase (HMR_2955_EXP_7)
   10Z-Heptadecenoic Acid [endoplasmic_reticulum] + ATP [endoplasmic_reticulum] + CoA [endoplasmic_reticulum] + 9.34967 prot_B1ARG5 [cytoplasm] => 10Z-Heptadecenoyl Coenzyme A [endoplasmic_reticulum] + AMP [endoplasmic_reticulum] + Diphosphate [endoplasmic_reticulum]
   Genes: Acsl6

757. Long-Chain-Fatty-Acid Coenzyme A Ligase (HMR_2955_EXP_8)
   10Z-Heptadecenoic Acid [endoplasmic_reticulum] + ATP [endoplasmic_reticulum] + CoA [endoplasmic_reticulum] + 2457.99 prot_A0A286YCF3 [cytoplasm] => 10Z-Heptadecenoyl Coenzyme A [endoplasmic_reticulum] + AMP [endoplasmic_reticulum] + Diphosphate [endoplasmic_reticulum]
   Genes: Acsl5

758. Long-Chain-Fatty-Acid Coenzyme A Ligase (HMR_2956_EXP_1)
   9Z-Heptadecenoic Acid [endoplasmic_reticulum] + ATP [endoplasmic_reticulum] + CoA [endoplasmic_reticulum] + 1.50764 prot_Q9QUJ7 [cytoplasm] => 9Z-Heptadecenoyl Coenzyme A [endoplasmic_reticulum] + AMP [endoplasmic_reticulum] + Diphosphate [endoplasmic_reticulum]
   Genes: Acsl4

759. Long-Chain-Fatty-Acid Coenzyme A Ligase (HMR_2956_EXP_2)
   9Z-Heptadecenoic Acid [endoplasmic_reticulum] + ATP [endoplasmic_reticulum] + CoA [endoplasmic_reticulum] + 386.645 prot_D3YZ56 [cytoplasm] => 9Z-Heptadecenoyl Coenzyme A [endoplasmic_reticulum] + AMP [endoplasmic_reticulum] + Diphosphate [endoplasmic_reticulum]
   Genes: Acsbg1

760. Long-Chain-Fatty-Acid Coenzyme A Ligase (HMR_2956_EXP_3)
   9Z-Heptadecenoic Acid [endoplasmic_reticulum] + ATP [endoplasmic_reticulum] + CoA [endoplasmic_reticulum] + 14.3669 prot_D3Z4I4 [cytoplasm] => 9Z-Heptadecenoyl Coenzyme A [endoplasmic_reticulum] + AMP [endoplasmic_reticulum] + Diphosphate [endoplasmic_reticulum]
   Genes: Acsl3

761. Long-Chain-Fatty-Acid Coenzyme A Ligase (HMR_2956_EXP_4)
   9Z-Heptadecenoic Acid [endoplasmic_reticulum] + ATP [endoplasmic_reticulum] + CoA [endoplasmic_reticulum] + 8.97924 prot_Q2XU92 [cytoplasm] => 9Z-Heptadecenoyl Coenzyme A [endoplasmic_reticulum] + AMP [endoplasmic_reticulum] + Diphosphate [endoplasmic_reticulum]
   Genes: Acsbg2

762. Long-Chain-Fatty-Acid Coenzyme A Ligase (HMR_2956_EXP_5)
   9Z-Heptadecenoic Acid [endoplasmic_reticulum] + ATP [endoplasmic_reticulum] + CoA [endoplasmic_reticulum] + 5.5421 prot_O35488 [cytoplasm] => 9Z-Heptadecenoyl Coenzyme A [endoplasmic_reticulum] + AMP [endoplasmic_reticulum] + Diphosphate [endoplasmic_reticulum]
   Genes: Slc27a2

763. Long-Chain-Fatty-Acid Coenzyme A Ligase (HMR_2956_EXP_6)
   9Z-Heptadecenoic Acid [endoplasmic_reticulum] + ATP [endoplasmic_reticulum] + CoA [endoplasmic_reticulum] + 0.00151309 prot_A0A1B0GRS8 [cytoplasm] => 9Z-Heptadecenoyl Coenzyme A [endoplasmic_reticulum] + AMP [endoplasmic_reticulum] + Diphosphate [endoplasmic_reticulum]
   Genes: Acsl1

764. Long-Chain-Fatty-Acid Coenzyme A Ligase (HMR_2956_EXP_7)
   9Z-Heptadecenoic Acid [endoplasmic_reticulum] + ATP [endoplasmic_reticulum] + CoA [endoplasmic_reticulum] + 9.34967 prot_B1ARG5 [cytoplasm] => 9Z-Heptadecenoyl Coenzyme A [endoplasmic_reticulum] + AMP [endoplasmic_reticulum] + Diphosphate [endoplasmic_reticulum]
   Genes: Acsl6

765. Long-Chain-Fatty-Acid Coenzyme A Ligase (HMR_2956_EXP_8)
   9Z-Heptadecenoic Acid [endoplasmic_reticulum] + ATP [endoplasmic_reticulum] + CoA [endoplasmic_reticulum] + 2457.99 prot_A0A286YCF3 [cytoplasm] => 9Z-Heptadecenoyl Coenzyme A [endoplasmic_reticulum] + AMP [endoplasmic_reticulum] + Diphosphate [endoplasmic_reticulum]
   Genes: Acsl5

766. Long-Chain-Fatty-Acid Coenzyme A Ligase (HMR_2957_EXP_1)
   ATP [endoplasmic_reticulum] + CoA [endoplasmic_reticulum] + Octadecanoate (N-C18:0) [endoplasmic_reticulum] + 1.50764 prot_Q9QUJ7 [cytoplasm] => AMP [endoplasmic_reticulum] + Diphosphate [endoplasmic_reticulum] + Stearoyl Coenzyme A (N-C18:0 Coenzyme A) [endoplasmic_reticulum]
   Genes: Acsl4

767. Long-Chain-Fatty-Acid Coenzyme A Ligase (HMR_2957_EXP_10)
   ATP [endoplasmic_reticulum] + CoA [endoplasmic_reticulum] + Octadecanoate (N-C18:0) [endoplasmic_reticulum] + 2184.88 prot_A0A286YCF3 [cytoplasm] => AMP [endoplasmic_reticulum] + Diphosphate [endoplasmic_reticulum] + Stearoyl Coenzyme A (N-C18:0 Coenzyme A) [endoplasmic_reticulum]
   Genes: Acsl5

768. Long-Chain-Fatty-Acid Coenzyme A Ligase (HMR_2957_EXP_2)
   ATP [endoplasmic_reticulum] + CoA [endoplasmic_reticulum] + Octadecanoate (N-C18:0) [endoplasmic_reticulum] + 314.149 prot_D3YZ56 [cytoplasm] => AMP [endoplasmic_reticulum] + Diphosphate [endoplasmic_reticulum] + Stearoyl Coenzyme A (N-C18:0 Coenzyme A) [endoplasmic_reticulum]
   Genes: Acsbg1

769. Long-Chain-Fatty-Acid Coenzyme A Ligase (HMR_2957_EXP_3)
   ATP [endoplasmic_reticulum] + CoA [endoplasmic_reticulum] + Octadecanoate (N-C18:0) [endoplasmic_reticulum] + 0.154952 prot_Q6P2K2 [cytoplasm] => AMP [endoplasmic_reticulum] + Diphosphate [endoplasmic_reticulum] + Stearoyl Coenzyme A (N-C18:0 Coenzyme A) [endoplasmic_reticulum]
   Genes: Acot2

770. Long-Chain-Fatty-Acid Coenzyme A Ligase (HMR_2957_EXP_4)
   ATP [endoplasmic_reticulum] + CoA [endoplasmic_reticulum] + Octadecanoate (N-C18:0) [endoplasmic_reticulum] + 12.2542 prot_D3Z4I4 [cytoplasm] => AMP [endoplasmic_reticulum] + Diphosphate [endoplasmic_reticulum] + Stearoyl Coenzyme A (N-C18:0 Coenzyme A) [endoplasmic_reticulum]
   Genes: Acsl3

771. Long-Chain-Fatty-Acid Coenzyme A Ligase (HMR_2957_EXP_5)
   ATP [endoplasmic_reticulum] + CoA [endoplasmic_reticulum] + Octadecanoate (N-C18:0) [endoplasmic_reticulum] + 9.20751 prot_Q2XU92 [cytoplasm] => AMP [endoplasmic_reticulum] + Diphosphate [endoplasmic_reticulum] + Stearoyl Coenzyme A (N-C18:0 Coenzyme A) [endoplasmic_reticulum]
   Genes: Acsbg2

772. Long-Chain-Fatty-Acid Coenzyme A Ligase (HMR_2957_EXP_6)
   ATP [endoplasmic_reticulum] + CoA [endoplasmic_reticulum] + Octadecanoate (N-C18:0) [endoplasmic_reticulum] + 5.5421 prot_O35488 [cytoplasm] => AMP [endoplasmic_reticulum] + Diphosphate [endoplasmic_reticulum] + Stearoyl Coenzyme A (N-C18:0 Coenzyme A) [endoplasmic_reticulum]
   Genes: Slc27a2

773. Long-Chain-Fatty-Acid Coenzyme A Ligase (HMR_2957_EXP_7)
   ATP [endoplasmic_reticulum] + CoA [endoplasmic_reticulum] + Octadecanoate (N-C18:0) [endoplasmic_reticulum] + 0.00151309 prot_A0A1B0GRS8 [cytoplasm] => AMP [endoplasmic_reticulum] + Diphosphate [endoplasmic_reticulum] + Stearoyl Coenzyme A (N-C18:0 Coenzyme A) [endoplasmic_reticulum]
   Genes: Acsl1

774. Long-Chain-Fatty-Acid Coenzyme A Ligase (HMR_2957_EXP_8)
   ATP [endoplasmic_reticulum] + CoA [endoplasmic_reticulum] + Octadecanoate (N-C18:0) [endoplasmic_reticulum] + 9.34967 prot_B1ARG5 [cytoplasm] => AMP [endoplasmic_reticulum] + Diphosphate [endoplasmic_reticulum] + Stearoyl Coenzyme A (N-C18:0 Coenzyme A) [endoplasmic_reticulum]
   Genes: Acsl6

775. Long-Chain-Fatty-Acid Coenzyme A Ligase (HMR_2957_EXP_9)
   ATP [endoplasmic_reticulum] + CoA [endoplasmic_reticulum] + Octadecanoate (N-C18:0) [endoplasmic_reticulum] + 3.79462 prot_A0A1Y7VK62 [cytoplasm] => AMP [endoplasmic_reticulum] + Diphosphate [endoplasmic_reticulum] + Stearoyl Coenzyme A (N-C18:0 Coenzyme A) [endoplasmic_reticulum]
   Genes: Acot4

776. Long-Chain-Fatty-Acid Coenzyme A Ligase (HMR_2961_EXP_1)
   ATP [endoplasmic_reticulum] + CoA [endoplasmic_reticulum] + (9E)-Octadecenoic Acid [endoplasmic_reticulum] + 1.50764 prot_Q9QUJ7 [cytoplasm] => 9E-Octadecenoic Acid [endoplasmic_reticulum] + AMP [endoplasmic_reticulum] + Diphosphate [endoplasmic_reticulum]
   Genes: Acsl4

777. Long-Chain-Fatty-Acid Coenzyme A Ligase (HMR_2961_EXP_2)
   ATP [endoplasmic_reticulum] + CoA [endoplasmic_reticulum] + (9E)-Octadecenoic Acid [endoplasmic_reticulum] + 386.645 prot_D3YZ56 [cytoplasm] => 9E-Octadecenoic Acid [endoplasmic_reticulum] + AMP [endoplasmic_reticulum] + Diphosphate [endoplasmic_reticulum]
   Genes: Acsbg1

778. Long-Chain-Fatty-Acid Coenzyme A Ligase (HMR_2961_EXP_3)
   ATP [endoplasmic_reticulum] + CoA [endoplasmic_reticulum] + (9E)-Octadecenoic Acid [endoplasmic_reticulum] + 14.3669 prot_D3Z4I4 [cytoplasm] => 9E-Octadecenoic Acid [endoplasmic_reticulum] + AMP [endoplasmic_reticulum] + Diphosphate [endoplasmic_reticulum]
   Genes: Acsl3

779. Long-Chain-Fatty-Acid Coenzyme A Ligase (HMR_2961_EXP_4)
   ATP [endoplasmic_reticulum] + CoA [endoplasmic_reticulum] + (9E)-Octadecenoic Acid [endoplasmic_reticulum] + 8.9945 prot_Q2XU92 [cytoplasm] => 9E-Octadecenoic Acid [endoplasmic_reticulum] + AMP [endoplasmic_reticulum] + Diphosphate [endoplasmic_reticulum]
   Genes: Acsbg2

780. Long-Chain-Fatty-Acid Coenzyme A Ligase (HMR_2961_EXP_5)
   ATP [endoplasmic_reticulum] + CoA [endoplasmic_reticulum] + (9E)-Octadecenoic Acid [endoplasmic_reticulum] + 5.5421 prot_O35488 [cytoplasm] => 9E-Octadecenoic Acid [endoplasmic_reticulum] + AMP [endoplasmic_reticulum] + Diphosphate [endoplasmic_reticulum]
   Genes: Slc27a2